Pathway: 2-Oxocarboxylic acid metabolism - Phaethon lepturus (White-tailed tropicbird)
KEGG pathway plet01210
Organism: Phaethon lepturus (White-tailed tropicbird) (Eukaryotes > Animals > Birds > other Neoaves)
Projected from a reference pathway through KEGG orthologs, so not all of it need apply to this organism.
Class: Pathway map

2-Oxocarboxylic acids, also called 2-oxo acids and alpha-keto acids, are the most elementary set of metabolites that includes pyruvate (2-oxopropanoate), 2-oxobutanoate, oxaloacetate (2-oxosuccinate) and 2-oxoglutarate. This diagram illustrates the architecture of chain extension and modification reaction modules for 2-oxocarboxylic acids. The chain extension module RM001 is a tricarboxylic pathway where acetyl-CoA derived carbon is used to extend the chain length by one. The chain modification modules RM002 (including RM032) and RM033, together with a reductive amination step (RC00006 or RC00036), generate basic and branched-chain amino acids, respectively. The modification module RM030 is used in the biosynthesis of glucosinolates, a class of plant secondary metabolites, for conversion to oxime followed by addition of thio-glucose moiety. Furthermore, the chain extension from 2-oxoadipate to 2-oxosuberate is followed by coenzyme B biosynthesis in methonogenic archaea.

Citrate cycle, first carbon oxidation, oxaloacetate => 2-oxoglutarate (module M00010, partly present):
Step 1: Oxaloacetate + Acetyl-CoA => Citrate. Reaction R00351. No gene is listed for this step.
Step 2: Citrate => Isocitrate. Citrate <=> cis-Aconitate + H2O (R01325, EC 4.2.1.3). Catalysed by aconitate hydratase: ACO2 (104614338), 104623102. Then: Isocitrate <=> cis-Aconitate + H2O (R01900, EC 4.2.1.3). Catalysed by aconitate hydratase: ACO2, 104623102. Alternatively: Citrate <=> Isocitrate (R01324, EC 4.2.1.3). Catalysed by aconitate hydratase: ACO2, 104623102.
Step 3: Isocitrate => 2-Oxoglutarate. Isocitrate + NADP+ <=> Oxalosuccinate + NADPH + H+ (R01899, EC 1.1.1.42). Catalysed by isocitrate dehydrogenase: IDH1 (104618172). Then: Oxalosuccinate <=> 2-Oxoglutarate + CO2 (R00268, EC 1.1.1.42). Catalysed by isocitrate dehydrogenase: IDH1. Alternatively: Isocitrate + NADP+ <=> 2-Oxoglutarate + CO2 + NADPH + H+ (R00267, EC 1.1.1.42). Catalysed by isocitrate dehydrogenase: IDH1. Alternatively: Isocitrate + NAD+ <=> 2-Oxoglutarate + CO2 + NADH + H+ (R00709, EC 1.1.1.41). Catalysed by isocitrate dehydrogenase (NAD+): IDH3B (104619264), IDH3A (104627323).

Further reactions:
3-Methyl-2-oxobutanoic acid <=> L-Valine. L-Valine + 2-Oxoglutarate <=> 3-Methyl-2-oxobutanoic acid + L-Glutamate (R01214, EC 2.6.1.42). Catalysed by branched-chain amino acid aminotransferase: BCAT1 (104623913).
(S)-3-Methyl-2-oxopentanoic acid <=> L-Isoleucine. L-Isoleucine + 2-Oxoglutarate <=> (S)-3-Methyl-2-oxopentanoic acid + L-Glutamate (R02199, EC 2.6.1.42). Catalysed by branched-chain amino acid aminotransferase: BCAT1.
N-Acetylornithine => L-Ornithine. N-Acetylornithine + H2O <=> Acetate + L-Ornithine (R00669, EC 3.5.1.14). Catalysed by aminoacylase: ACY1 (104622468).
2-Oxoglutarate <=> L-Glutamate. L-Alanine + 2-Oxoglutarate <=> Pyruvate + L-Glutamate (R00258, EC 2.6.1.2). Catalysed by alanine transaminase: GPT2 (104621149).
Links 2-Oxoglutarate + L-Phenylalanine and L-Glutamate + Phenylpyruvate. L-Phenylalanine + 2-Oxoglutarate <=> Phenylpyruvate + L-Glutamate (R00694, EC 2.6.1.1). Catalysed by aspartate aminotransferase, cytoplasmic: GOT1 (104620219); aspartate aminotransferase, mitochondrial: GOT2 (104614637).
Links 2-Oxoglutarate + L-Tyrosine and L-Glutamate + 3-(4-Hydroxyphenyl)pyruvate. L-Tyrosine + 2-Oxoglutarate <=> 3-(4-Hydroxyphenyl)pyruvate + L-Glutamate (R00734, EC 2.6.1.1). Catalysed by aspartate aminotransferase, cytoplasmic: GOT1; aspartate aminotransferase, mitochondrial: GOT2.
2-Oxoglutarate => Succinyl-CoA. 2-Oxoglutarate + CoA + NAD+ <=> Succinyl-CoA + CO2 + NADH + H+ (R08549, EC 1.2.1.105). Catalysed by 2-oxoglutarate dehydrogenase E1 component: OGDHL (104617877); dihydrolipoyl dehydrogenase: DLD (104625896); 2-oxoglutarate dehydrogenase E2 component (dihydrolipoamide succinyltransferase): DLST (104619445).
2-Oxoadipate => Glutaryl-CoA. 2-Oxoadipate + CoA + NAD+ <=> Glutaryl-CoA + CO2 + NADH + H+ (R01933, EC 1.2.1.-). Catalysed by dihydrolipoyl dehydrogenase: DLD; 2-oxoglutarate dehydrogenase E2 component (dihydrolipoamide succinyltransferase): DLST; 2-oxoadipate dehydrogenase E1 component: DHTKD1 (104621912).
2-Oxoadipate <=> L-2-Aminoadipate. L-2-Aminoadipate + 2-Oxoglutarate <=> 2-Oxoadipate + L-Glutamate (R01939, EC 2.6.1.39). Catalysed by kynurenine/2-aminoadipate aminotransferase: AADAT (104623873).
Pyruvate => Acetyl-CoA. Pyruvate + CoA + NAD+ <=> Acetyl-CoA + CO2 + NADH + H+ (R00209, EC 1.2.1.104). Catalysed by pyruvate dehydrogenase E1 component subunit alpha: PDHA1 (104625106); pyruvate dehydrogenase E1 component subunit beta: PDHB (104626280); dihydrolipoyl dehydrogenase: DLD; pyruvate dehydrogenase E2 component (dihydrolipoyllysine-residue acetyltransferase): 104613945.
3-Methyl-2-oxobutanoic acid => 2-Methylpropanoyl-CoA. 3-Methyl-2-oxobutanoic acid + CoA + NAD+ <=> 2-Methylpropanoyl-CoA + CO2 + NADH + H+ (R01210, EC 1.2.1.25). Catalysed by 2-oxoisovalerate dehydrogenase E1 component subunit beta: BCKDHB (104623941); dihydrolipoyl dehydrogenase: DLD; 2-oxoisovalerate dehydrogenase E2 component (dihydrolipoyl transacylase): DBT (104614532).
2-Oxobutanoate <=> (S)-2-Aminobutanoate. (S)-2-Aminobutanoate + 2-Oxoglutarate <=> 2-Oxobutanoate + L-Glutamate (R10991, EC 2.6.1.42). Catalysed by branched-chain amino acid aminotransferase: BCAT1.
2-Oxobutanoate <=> (S)-2-Aminobutanoate. L-Alanine + 2-Oxobutanoate <=> Pyruvate + (S)-2-Aminobutanoate (R10992, EC 2.6.1.44). Catalysed by alanine-glyoxylate transaminase / (R)-3-amino-2-methylpropionate-pyruvate transaminase: AGXT2 (104622320).
(S)-3-Methyl-2-oxopentanoic acid => (S)-2-Methylbutanoyl-CoA. (S)-3-Methyl-2-oxopentanoic acid + CoA + NAD+ <=> (S)-2-Methylbutanoyl-CoA + CO2 + NADH + H+ (R03171, EC 1.2.1.25). Catalysed by 2-oxoisovalerate dehydrogenase E1 component subunit beta: BCKDHB; dihydrolipoyl dehydrogenase: DLD; 2-oxoisovalerate dehydrogenase E2 component (dihydrolipoyl transacylase): DBT.
Oxaloacetate <=> L-Aspartate. L-Aspartate + 2-Oxoglutarate <=> Oxaloacetate + L-Glutamate (R00355, EC 2.6.1.1). Catalysed by aspartate aminotransferase, cytoplasmic: GOT1; aspartate aminotransferase, mitochondrial: GOT2.
4-Methyl-2-oxopentanoate <=> L-Leucine. L-Leucine + 2-Oxoglutarate <=> 4-Methyl-2-oxopentanoate + L-Glutamate (R01090, EC 2.6.1.42). Catalysed by branched-chain amino acid aminotransferase: BCAT1.
4-Methyl-2-oxopentanoate => 3-Methylbutanoyl-CoA. 4-Methyl-2-oxopentanoate + CoA + NAD+ <=> 3-Methylbutanoyl-CoA + CO2 + NADH + H+ (R01651, EC 1.2.1.25). Catalysed by 2-oxoisovalerate dehydrogenase E1 component subunit beta: BCKDHB; dihydrolipoyl dehydrogenase: DLD; 2-oxoisovalerate dehydrogenase E2 component (dihydrolipoyl transacylase): DBT.
L-Alanine <=> Pyruvate. L-Alanine + Glyoxylate <=> Pyruvate + Glycine (R00369, EC 2.6.1.44). Catalysed by alanine-glyoxylate transaminase / (R)-3-amino-2-methylpropionate-pyruvate transaminase: AGXT2; alanine-glyoxylate transaminase / serine-glyoxylate transaminase / serine-pyruvate transaminase: AGXT (104618524).
Links 2-Oxo-5-methylthiopentanoic acid and Homomethionine. 2-Oxo-5-methylthiopentanoic acid + L-Amino acid <=> Homomethionine + 2-Oxo acid (R08622, EC 2.6.1.-). Catalysed by branched-chain amino acid aminotransferase: BCAT1.
Links 2-Oxo-6-methylthiohexanoic acid and Dihomomethionine. 2-Oxo-6-methylthiohexanoic acid + L-Amino acid <=> Dihomomethionine + 2-Oxo acid (R08626, EC 2.6.1.-). Catalysed by branched-chain amino acid aminotransferase: BCAT1.

Modules complete in this genome:
Citrate cycle, second carbon oxidation, 2-oxoglutarate => oxaloacetate (M00011)
Pyruvate oxidation, pyruvate => acetyl-CoA (M00307)
